Lipopolysaccharide biosynthesis in an organism or community that the file does not name
Subsystem of gapfilled_cpd15500_c0 (C-CoMP-STC/GEM-mit1002), a genome-scale metabolic model of an organism or community that the file does not name. It holds 13 reactions and 13 genes.
The model file names no subsystems; reactions are grouped by the subsystem or pathway that their identifiers have in BiGG, VMH, KEGG or MetaCyc, so a group may be only a fragment of its pathway.

1. phosphoenolpyruvate:D-arabinose-5-phosphate C-(1-carboxyvinyl)transferase (phosphate-hydrolysing, 2-carboxy-2-oxoethyl-forming) (rxn02331_c0), EC 2.5.1.55, 4.1.2.16
   H2O + Phosphoenolpyruvate + D-Arabinose5-phosphate => Phosphate + 3-Deoxy-D-manno-octulosonate8-phosphate  (cytosol)
   Genes: 1456

2. 3-Deoxy-D-manno-octulosonate-8-phosphate 8-phosphohydrolase (rxn02404_c0), EC 3.1.3.45
   H2O + 3-Deoxy-D-manno-octulosonate8-phosphate => Phosphate + KDO  (cytosol)
   Genes: 811

3. CTP:3-deoxy-D-manno-octulosonate cytidylyltransferase (rxn02405_c0), EC 2.7.7.38
   CTP + KDO => PPi + H+ + CMP-KDO  (cytosol)
   Genes: 1851

4. CMP-3-deoxy-D-manno-oct-2-ulosonate:(KDO)-lipid IVA 3-deoxy-D-manno-oct-2-ulosonate transferase (rxn03439_c0), EC 2.4.99.13
   CMP-KDO + KDO-lipid IV(A) <=> CMP + H+ + kdo2-lipid iva  (cytosol)
   Genes: 378

5. Endotoxin Synthesis (lauroyl transferase) (rxn06865_c0), EC 2.3.1.-, 2.3.1.241
   kdo2-lipid iva + Dodecanoyl-ACP => Lauroyl-KDO2-lipid IV(A) + ACP  (cytosol)
   Genes: 2781

6. CMP-3-deoxy-D-manno-oct-2-ulosonate:lipid IVA 3-deoxy-D-manno-oct-2-ulosonate transferase (rxn03182_c0), EC 2.4.99.12
   CMP-KDO + Lipid IV(A) <=> CMP + H+ + KDO-lipid IV(A)  (cytosol)
   Genes: 378

7. ATP:(KDO)-lipid IVA 3-deoxy-alpha-D-manno-oct-2-ulopyranose 4-phosphotransferase (rxn16609_c0), EC 2.7.1.166
   ATP + KDO-lipid IV(A) => ADP + H+ + 4-O-Phospho-alpha-Kdo-(2->6)-lipid IVA  (cytosol)
   Genes: 55

8. (R)-3-Hydroxytetradecanoly-[acyl-carrier-protein]:UDP-N-acetyl-glucosamine 3-O-(3-hydroxytetradecanoyl)transferase (rxn06729_c0), EC 2.3.1.129
   UDP-N-acetylglucosamine + H+ + HMA => UDP-3-O-(beta-hydroxymyristoyl)-N-acetylglucosamine + ACP  (cytosol)
   Genes: 989 or 1665

9. UDP-3-O-[(3R)-3-hydroxymyristoyl]-N-acetylglucosamine amidohydrolase (rxn03146_c0), EC 3.5.1.108
   H2O + UDP-3-O-(beta-hydroxymyristoyl)-N-acetylglucosamine <=> Acetate + UDP-3-O-(beta-hydroxymyristoyl)-D-glucosamine  (cytosol)
   Genes: 2916

10. (3R)-3-hydroxymyristoyl-[acyl-carrier protein]:UDP-3-O-[(3R)-3-hydroxymyristoyl]-alpha-D-glucosamine N-acetyltransferase (rxn06723_c0), EC 2.3.1.191
   UDP-3-O-(beta-hydroxymyristoyl)-D-glucosamine + HMA => UDP-2,3-bis(3-hydroxytetradecanoyl)glucosamine + ACP  (cytosol)
   Genes: 2613

11. UDP-2,3-bis(3-hydroxytetradecanoyl)glucosamine:2,3-bis-(3-hydroxytetradecanoyl)-alpha-D-glucosaminyl-1-phosphate 2,3-bis(3-hydroxytetradecanoyl)-glucosaminyltransferase (rxn03159_c0), EC 2.4.1.182
   UDP-2,3-bis(3-hydroxytetradecanoyl)glucosamine + Lipid X <=> UDP + Lipid A disaccharide  (cytosol)
   Genes: 990

12. ATP:2,3,2',3'-tetrakis(3-hydroxytetradecanoyl)-D-glucosaminyl-beta-D-1,6-glucosaminyl-alpha-phosphate 4-O'-phosphotransferase (rxn03181_c0), EC 2.7.1.130
   ATP + Lipid A disaccharide => ADP + H+ + Lipid IV(A)  (cytosol)
   Genes: 1849

13. UDP-2,3-bis[(3R)-3-hydroxymyristoyl]-alpha-D-glucosamine 2,3-bis[(3R)-3-hydroxymyristoyl]-beta-D-glucosaminyl 1-phosphate phosphohydrolase (rxn03130_c0), EC 3.6.1.54
   H2O + UDP-2,3-bis(3-hydroxytetradecanoyl)glucosamine => 2 H+ + UMP + Lipid X  (cytosol)
   Genes: 2417

Genes: 1849, 1456, 811, 990, 2613, 2916, 1851, 2781, 378, 989, 1665, 2417, 55